# Sphingolipid metabolism - Bifidobacterium animalis subsp. animalis ATCC 25527
KEGG pathway bni00600
Organism: Bifidobacterium animalis subsp. animalis ATCC 25527 (Prokaryotes > Bacteria > Actinomycetota > Bifidobacterium)
Projected from a reference pathway through KEGG orthologs, so not all of it need apply to this organism.
Class: Metabolism > Lipid metabolism

## Reactions
Digalactosylceramide => Galactosylceramide. Digalactosylceramide + H2O <=> Galactosylceramide + D-Galactose (R04019, EC 3.2.1.22). Catalysed by alpha-galactosidase: BANAN_07390, BANAN_07690.
Glucosylceramide => N-Acylsphingosine. Glucosylceramide + H2O <=> D-Glucose + N-Acylsphingosine (R01498, EC 3.2.1.45). Catalysed by glucosylceramidase: BANAN_06905.
Lactosylceramide => Glucosylceramide. Lactosylceramide + H2O <=> Glucosylceramide + D-Galactose (R03355, EC 3.2.1.23). Catalysed by beta-galactosidase: BANAN_01400, BANAN_02475.
alpha-D-Galactosyl-(1->4)-beta-D-galactosyl-(1->4)-beta-D-glucosyl-(1<->1)-ceramide => Lactosylceramide. alpha-D-Galactosyl-(1->4)-beta-D-galactosyl-(1->4)-beta-D-glucosyl-(1<->1)-ceramide + H2O <=> D-Galactose + Lactosylceramide (R03618, EC 3.2.1.22). Catalysed by alpha-galactosidase: BANAN_07390, BANAN_07690.
D-Glucosylsphingosine => Sphingosine. D-Glucosylsphingosine + H2O <=> D-Glucose + Sphingosine (R13178, EC 3.2.1.45). Catalysed by glucosylceramidase: BANAN_06905.
